AGORA2 Staphylococcus aureus M0438: Pentose and glucuronate interconversions
Organism: Staphylococcus aureus M0438
3 reactions and 3 genes.

reaction | equation | compartment | EC | gene rule | PMID
ABTOXy: L-arabinitol:NADP oxidoreductase | L-arabinitol + NADP+ ⇌ L-arabinose + H+ + NADPH | cytosol | 1.1.1.21 | UIA_RS12150 or UIA_RS06250 | -
RB5PE: L-ribulose-5-phosphate 3-epimerase | L-Ribulose 5-phosphate ⇌ L-Xylulose 5-phosphate | cytosol | 5.1.3.22, 5.-.-.- | 1158531.3.1112_38.peg | -
UDPGDr: UDPglucoseNAD+ oxidoreductase | H2O + 2 NAD+ + UDPglucose ⇌ 3 H+ + 2 NADH + UDP-D-glucuronate | cytosol | 1.1.1.22 | - | -